EMBL GEMs Clostridium viride DSM 6836: Pyruvate metabolism
Organism: Clostridium viride DSM 6836
11 reactions and 11 genes.
The model file names no subsystems; reactions are grouped by the subsystem or pathway that their identifiers have in BiGG, VMH, KEGG or MetaCyc, so a group may be only a fragment of its pathway.

- Acetate + ATP <=> Acetyl phosphate + ADP in the cytosol. Acetate kinase (EC 2.7.2.15), encoded by WP_027095898.1.
- Acetyl-CoA + Phosphate <=> Acetyl phosphate + Coenzyme A in the cytosol. Phosphotransacetylase (EC 2.3.1.8), encoded by WP_027095850.1.
- Acetol + H+ + Nicotinamide adenine dinucleotide phosphate - reduced => (S)-Propane-1,2-diol + Nicotinamide adenine dinucleotide phosphate in the cytosol. Aldose reductase (acetol), encoded by WP_027096447.1.
- Reduced glutathione + D-Lactaldehyde + Nicotinamide adenine dinucleotide <=> H+ + (R)-S-Lactoylglutathione + Nicotinamide adenine dinucleotide - reduced in the cytosol. D-Lactaldehyde NAD+ oxidoreductase (glutathione-formylating), no gene assigned.
- D-Lactate + Nicotinamide adenine dinucleotide <=> H+ + Nicotinamide adenine dinucleotide - reduced + Pyruvate in the cytosol. D-lactate dehydrogenase (EC 1.1.1.28), no gene assigned.
- Coenzyme A + Pyruvate => Acetyl-CoA + Formate in the cytosol. Pyruvate formate lyase (EC 2.3.1.54), encoded by WP_027096023.1 or (WP_027096023.1 and WP_027096024.1) or (WP_035139767.1 and WP_051546612.1).
- Acetaldehyde + Coenzyme A + Nicotinamide adenine dinucleotide <=> Acetyl-CoA + H+ + Nicotinamide adenine dinucleotide - reduced in the cytosol. Acetaldehyde dehydrogenase (acetylating) (EC 1.2.1.10), encoded by WP_027096389.1 or WP_027096442.1.
- Acetyl-CoA + 2 H+ + 2 Nicotinamide adenine dinucleotide - reduced => Coenzyme A + Ethanol + 2 Nicotinamide adenine dinucleotide in the cytosol. Acetaldehyde dehydrogenase, encoded by WP_027096389.1.
- Ethanol + Nicotinamide adenine dinucleotide <=> Acetaldehyde + H+ + Nicotinamide adenine dinucleotide - reduced in the cytosol. Alcohol dehydrogenase (ethanol) (EC 1.1.1.71), encoded by WP_027095541.1 or WP_027096447.1 or WP_035139218.1.
- Acetaldehyde + H+ + Nicotinamide adenine dinucleotide - reduced => Ethanol + Nicotinamide adenine dinucleotide in the cytosol. Alcohol dehydrogenase  reverse rxn  acetaldehyde   ethanol (EC 1.1.1.71), encoded by WP_027096389.1 or WP_035139218.1.
- Acetate + Succinyl-CoA <=> Acetyl-CoA + Succinate in the cytosol. Succinyl-CoA:acetate CoA transferase (EC 2.8.3.18), no gene assigned.